Pentose Phosphate Pathway in Shigella dysenteriae Sd197 (genome 300267.13)
Subsystem of BiGGr 300267_13, a genome-scale metabolic model of Shigella dysenteriae Sd197 (genome 300267.13). It holds 12 reactions and 12 genes.

reaction | equation | compartment | EC | gene rule | PMID
glucose 6-phosphate dehydrogenase | D-glucopyranose 6-phosphate(2-) + NADP(3-) <=> 6-O-phosphonato-D-glucono-1,5-lactone(2-) + hydron + NADPH(4-) | cytosol | 1.1.1.363, 1.1.1.49 | FGGLJMMG_01232 | -
6-phosphogluconolactonase | 6-O-phosphonato-D-glucono-1,5-lactone(2-) + water => 6-phosphonatooxy-D-gluconate + hydron | cytosol | 3.1.1.31 | FGGLJMMG_02201 | -
6-phosphogluconate dehydratase | 6-phosphonatooxy-D-gluconate => 2-dehydro-3-deoxy-6-phosphonato-D-gluconate(3-) + water | cytosol | 4.2.1.12 | FGGLJMMG_01231 | -
2-dehydro-3-deoxy-phosphogluconate aldolase | 2-dehydro-3-deoxy-6-phosphonato-D-gluconate(3-) => glyceraldehyde 3-phosphate(2-) + pyruvate | cytosol | 4.1.2.14, 4.1.2.55 | FGGLJMMG_01230 | -
transaldolase | glyceraldehyde 3-phosphate(2-) + sedoheptulose 7-phosphate(2-) <=> D-erythrose 4-phosphate(2-) + beta-D-fructofuranose 6-phosphate(2-) | cytosol | 2.2.1.2 | FGGLJMMG_00008 or FGGLJMMG_02905 | -
Sedoheptulose 1,7-bisphosphate D-glyceraldehyde-3-phosphate-lyase | sedoheptulose 1,7-bisphosphate(4-) <=> glycerone phosphate(2-) + D-erythrose 4-phosphate(2-) | cytosol | 4.1.2, 4.1.2.13 | FGGLJMMG_03450 | -
transketolase | D-erythrose 4-phosphate(2-) + D-xylulose 5-phosphate(2-) <=> beta-D-fructofuranose 6-phosphate(2-) + glyceraldehyde 3-phosphate(2-) | cytosol | 2.2.1.1 | FGGLJMMG_03432 | -
transketolase | D-ribofuranose 5-phosphate(2-) + D-xylulose 5-phosphate(2-) <=> glyceraldehyde 3-phosphate(2-) + sedoheptulose 7-phosphate(2-) | cytosol | 2.2.1.1 | FGGLJMMG_03432 | -
phosphofructokinase (s7p) | ATP(4-) + sedoheptulose 7-phosphate(2-) => ADP(3-) + hydron + sedoheptulose 1,7-bisphosphate(4-) | cytosol | 2.7.1, 2.7.1.11 | FGGLJMMG_04162 | -
phosphogluconate dehydrogenase | 6-phosphonatooxy-D-gluconate + NADP(3-) => carbon dioxide + NADPH(4-) + D-ribulose 5-phosphate(2-) | cytosol | 1.1.1.351, 1.1.1.44 | FGGLJMMG_02432 | -
ribulose 5-phosphate 3-epimerase | D-ribulose 5-phosphate(2-) <=> D-xylulose 5-phosphate(2-) | cytosol | 5.1.3.1 | FGGLJMMG_04016 | -
ribose-5-phosphate isomerase | D-ribofuranose 5-phosphate(2-) <=> D-ribulose 5-phosphate(2-) | cytosol | 5.3.1.6 | FGGLJMMG_03464 | -

Genes: FGGLJMMG_04162, FGGLJMMG_01230, FGGLJMMG_02201, FGGLJMMG_04016, FGGLJMMG_00008, FGGLJMMG_02905, FGGLJMMG_03432, FGGLJMMG_01231, FGGLJMMG_02432, FGGLJMMG_01232, FGGLJMMG_03450, FGGLJMMG_03464